One subsystem of AGORA 1.03 Staphylococcus xylosus NJ, a genome-scale metabolic model of Staphylococcus xylosus NJ: 9 reactions and 11 genes.

reaction | equation | compartment | EC | gene rule | PMID
N-acetylglutamate synthase | Acetyl-CoA + L-glutamate(1-) => N-acetyl-L-glutamate(2-) + CoA + H+ | cytosol | 2.3.1.1 | 1262650.3.peg.1893 | -
Acetylornithine deacetylase, reversible | N(2)-acetyl-L-ornithine + H2O <=> acetate + Ornithine | cytosol | - | g.31520.CDS.2101 or g.31520.CDS.1213 or g.31520.CDS.1195 or g.31520.CDS.1473 | -
L Citrulline N5 carbamoyldihydrolase | L-citrulline + H2O + 2 H+ <=> CO2 + Ammonium + Ornithine | cytosol | - | g.31520.CDS.1785 or g.31520.CDS.1203 | -
ornithine carbamoyltransferase | Carbamoyl phosphate + Ornithine <=> L-citrulline + H+ + phosphate | cytosol | 2.1.3.3 | g.31520.CDS.1507 | -
Ornithine Decarboxylase | H+ + Ornithine => CO2 + Putrescine | cytosol | 4.1.1.17 | g.31520.CDS.2020 | -
Spermidine Synthase | S-Adenosylmethioninamine + Putrescine => 5-Methylthioadenosine + H+ + Spermidine | cytosol | 2.5.1.16 | - | -
N-acetyl-g-glutamyl-phosphate reductase | 2-acetamido-5-oxopentanoate + NADP+ + phosphate <=> N-acetyl-L-gamma-glutamyl phosphate(3-) + H+ + NADPH | cytosol | 1.2.1.38 | 1262650.3.peg.1894 | -
Arginase | L-argininium(1+) + H2O => Ornithine + Urea | cytosol | 3.5.3.1 | g.31520.CDS.25 | -
L-Glutamate 5-Semialdehyde Dehydratase (Spontaneous) | L-Glutamate 5-semialdehyde => 1-Pyrroline-5-carboxylate + H2O + H+ | cytosol | - | unknown gene | -

Genes: 1262650.3.peg.1893, g.31520.CDS.2101, g.31520.CDS.1213, g.31520.CDS.1195, g.31520.CDS.1473, 1262650.3.peg.1894, g.31520.CDS.25, g.31520.CDS.1785, g.31520.CDS.1203, g.31520.CDS.1507, g.31520.CDS.2020

Subsystem: Urea cycle